Metabolic pathways - Alloactinosynnema sp. L-07 (part 5 of 9)
KEGG pathway alo01100
Organism: Alloactinosynnema sp. L-07 (Prokaryotes > Bacteria > Actinomycetota > Alloactinosynnema)
Derived from the reference map by orthology, which does not show that the pathway is active here.

Pantothenate biosynthesis, valine/L-aspartate => pantothenate (module M00119, partly present):
3) 2-Dehydropantoate <=> (R)-Pantoate. (R)-Pantoate + NADP+ <=> 2-Dehydropantoate + NADPH + H+ (R02472, EC 1.1.1.169). Catalysed by 2-dehydropantoate 2-reductase: CRK55068.
4) New starting compound: L-Aspartate <=> beta-Alanine. Reaction R00489. No gene is listed for this step.
5) (R)-Pantoate + beta-Alanine <=> Pantothenate. ATP + (R)-Pantoate + beta-Alanine <=> AMP + Diphosphate + Pantothenate (R02473, EC 6.3.2.1). Catalysed by pantoate--beta-alanine ligase: CRK61141.

Homoprotocatechuate degradation, homoprotocatechuate => 2-oxohept-3-enedioate (module M00533, partly present):
1) 3,4-Dihydroxyphenylacetate <=> 2-Hydroxy-5-carboxymethylmuconate semialdehyde. 3,4-Dihydroxyphenylacetate + Oxygen <=> 2-Hydroxy-5-carboxymethylmuconate semialdehyde (R03303, EC 1.13.11.15). Catalysed by 3,4-dihydroxyphenylacetate 2,3-dioxygenase: CRK57839.
2) 2-Hydroxy-5-carboxymethylmuconate semialdehyde <=> 5-Carboxymethyl-2-hydroxymuconate. 2-Hydroxy-5-carboxymethylmuconate semialdehyde + NAD+ + H2O <=> 5-Carboxymethyl-2-hydroxymuconate + NADH + H+ (R04418, EC 1.2.1.60). Catalysed by 5-carboxymethyl-2-hydroxymuconic-semialdehyde dehydrogenase: CRK57836.
3) 5-Carboxymethyl-2-hydroxymuconate <=> 5-Carboxy-2-oxohept-3-enedioate. Reaction R04379. No gene is listed for this step.
4) 5-Carboxy-2-oxohept-3-enedioate <=> 2-Hydroxyhepta-2,4-dienedioate. 5-Carboxy-2-oxohept-3-enedioate <=> 2-Hydroxyhepta-2,4-dienedioate + CO2 (R04380, EC 4.1.1.68). Catalysed by 5-oxopent-3-ene-1,2,5-tricarboxylate decarboxylase / 2-hydroxyhepta-2,4-diene-1,7-dioate isomerase: CRK57838.
5) 2-Hydroxyhepta-2,4-dienedioate <=> 2-Oxohept-3-enedioate. 2-Oxohept-3-enedioate <=> 2-Hydroxyhepta-2,4-dienedioate (R04134, EC 5.3.3.-). Catalysed by 5-oxopent-3-ene-1,2,5-tricarboxylate decarboxylase / 2-hydroxyhepta-2,4-diene-1,7-dioate isomerase: CRK57838.

C-1027 beta-amino acid moiety biosynthesis, tyrosine => 3-chloro-4,5-dihydroxy-beta-phenylalanyl-PCP (module M00827, partly present):
1) L-Tyrosine <=> (S)-beta-Tyrosine (R11366, EC 5.4.3.6). Catalysed by MIO-dependent L-tyrosine 2,3-aminomutase: CRK59451.
2) (S)-beta-Tyrosine <=> (S)-beta-Tyrosyl-[pcp]. ATP + (S)-beta-Tyrosine + Peptidyl-carrier protein <=> AMP + Diphosphate + (S)-beta-Tyrosyl-[pcp] (R11367, EC 6.2.1.-). Catalysed by (S)-beta-tyrosine adenylation enzyme: CRK59452.
3) (S)-beta-Tyrosyl-[pcp] <=> (S)-3-Chloro-beta-tyrosyl-[pcp]. (S)-beta-Tyrosyl-[pcp] + FADH2 + Cl- + Oxygen + H+ <=> (S)-3-Chloro-beta-tyrosyl-[pcp] + FAD + 2 H2O (R11368, EC 1.14.19.-). Catalysed by flavin reductase: CRK57496.
4) (S)-3-Chloro-beta-tyrosyl-[pcp] <=> (S)-3-Chloro-4,5-dihydroxy-beta-phenylalanyl-[pcp]. (S)-3-Chloro-beta-tyrosyl-[pcp] + FADH2 + Oxygen <=> (S)-3-Chloro-4,5-dihydroxy-beta-phenylalanyl-[pcp] + FAD + H2O (R10731, EC 1.14.14.15). Catalysed by two-component FAD-dependent monooxygenase: CRK59465.

Adenine ribonucleotide degradation, AMP => Urate (module M00958, partly present):
1) AMP <=> IMP. Reaction R00181. No gene is listed for this step.
2) IMP <=> Inosine. IMP + H2O <=> Inosine + Orthophosphate (R01126, EC 3.1.3.5). Catalysed by 5'-nucleotidase: CRK58022; 5'-nucleotidase: CRK61291.
3) From the substrate of step 1: AMP <=> Adenosine. AMP + H2O <=> Adenosine + Orthophosphate (R00183, EC 3.1.3.5). Catalysed by 5'-nucleotidase: CRK58022; 5'-nucleotidase: CRK61291.
4) Adenosine <=> Inosine. Adenosine + H2O <=> Inosine + Ammonia (R01560, EC 3.5.4.4). Catalysed by adenosine deaminase: CRK57129, CRK59845; purine-nucleoside/S-methyl-5'-thioadenosine phosphorylase / adenosine deaminase: CRK58421.
5) Inosine <=> Hypoxanthine. Inosine + Orthophosphate <=> Hypoxanthine + alpha-D-Ribose 1-phosphate (R01863, EC 2.4.2.1). Catalysed by purine-nucleoside phosphorylase: CRK59816; purine-nucleoside/S-methyl-5'-thioadenosine phosphorylase / adenosine deaminase: CRK58421.
6) Hypoxanthine <=> Xanthine. Reaction R01768 or R01769. No gene is listed for this step.
7) Xanthine <=> Urate. Reaction R02103 or R02107. No gene is listed for this step.

Galactofuranan biosynthesis, decaprenyl phosphate + UDP-GlcNAc (+ dTDP-Rha/UDP-Galf) => GL-5 (module M00888, partly present):
1) Decaprenol phosphate + UDP-N-acetyl-D-glucosamine <=> GlcNAc-pyrophosphoryldecaprenol. UDP-N-acetyl-D-glucosamine + Decaprenol phosphate <=> UMP + GlcNAc-pyrophosphoryldecaprenol (R12075, EC 2.7.8.35). Catalysed by UDP-GlcNAc:undecaprenyl-phosphate/decaprenyl-phosphate GlcNAc-1-phosphate transferase: CRK59143.
2) GlcNAc-pyrophosphoryldecaprenol + dTDP-L-rhamnose <=> Rhamnosyl-N-acetyl-glucosaminyl-decaprenyl diphosphate. dTDP-L-rhamnose + GlcNAc-pyrophosphoryldecaprenol <=> dTDP + Rhamnosyl-N-acetyl-glucosaminyl-decaprenyl diphosphate (R12077, EC 2.4.1.289). Catalysed by N-acetylglucosaminyl-diphospho-decaprenol L-rhamnosyltransferase: CRK59738.
3) Rhamnosyl-N-acetyl-glucosaminyl-decaprenyl diphosphate + UDP-alpha-D-galactofuranose <=> Glycolipid 3. UDP-alpha-D-galactofuranose + Rhamnosyl-N-acetyl-glucosaminyl-decaprenyl diphosphate <=> UDP + Glycolipid 3 (R12078, EC 2.4.1.287). Catalysed by rhamnopyranosyl-N-acetylglucosaminyl-diphospho-decaprenol beta-1,3/1,4-galactofuranosyltransferase: CRK60920.
4) Glycolipid 3 <=> Glycolipid 4. UDP-alpha-D-galactofuranose + Glycolipid 3 <=> UDP + Glycolipid 4 (R12079, EC 2.4.1.287). Catalysed by rhamnopyranosyl-N-acetylglucosaminyl-diphospho-decaprenol beta-1,3/1,4-galactofuranosyltransferase: CRK60920.
5) Glycolipid 4 <=> Glycolipid 5. Reaction R12080. No gene is listed for this step.

Phenylalanine biosynthesis, chorismate => phenylpyruvate => phenylalanine (module M00024, partly present):
1) Chorismate <=> Prephenate (R01715, EC 5.4.99.5). Catalysed by chorismate mutase: CRK59918; chorismate mutase: CRK55065.
2) Prephenate <=> Phenylpyruvate. Prephenate <=> Phenylpyruvate + H2O + CO2 (R01373, EC 4.2.1.51). Catalysed by prephenate dehydratase: CRK60853.
3) Phenylpyruvate <=> L-Phenylalanine. L-Phenylalanine + 2-Oxoglutarate <=> Phenylpyruvate + L-Glutamate (R00694, EC 2.6.1.9). Catalysed by histidinol-phosphate aminotransferase: CRK58835, CRK60941, CRK61828.

GABA (gamma-Aminobutyrate) shunt (module M00027, partly present):
1) L-Glutamate <=> 4-Aminobutanoate. Reaction R00261. No gene is listed for this step.
2) 4-Aminobutanoate <=> Succinate semialdehyde. 4-Aminobutanoate + 2-Oxoglutarate <=> Succinate semialdehyde + L-Glutamate (R01648, EC 2.6.1.19). Catalysed by 4-aminobutyrate aminotransferase: CRK55933.
3) Succinate semialdehyde <=> Succinate. Succinate semialdehyde + NAD+ + H2O <=> Succinate + NADH + H+ (R00713, EC 1.2.1.16). Catalysed by succinate-semialdehyde dehydrogenase / glutarate-semialdehyde dehydrogenase: CRK57957, CRK58394. Alternatively: Succinate semialdehyde + NADP+ + H2O <=> Succinate + NADPH + H+ (R00714, EC 1.2.1.16, 1.2.1.79). Catalysed by succinate-semialdehyde dehydrogenase / glutarate-semialdehyde dehydrogenase: CRK57957, CRK58394.

Coenzyme M biosynthesis (module M00358, partly present):
1) Phosphoenolpyruvate <=> (2R)-O-Phospho-3-sulfolactate. Reaction R07476. No gene is listed for this step.
2) (2R)-O-Phospho-3-sulfolactate <=> (2R)-3-Sulfolactate. (2R)-O-Phospho-3-sulfolactate + H2O <=> (2R)-3-Sulfolactate + Orthophosphate (R05789, EC 3.1.3.71). Catalysed by 2-phosphosulfolactate phosphatase: CRK55376.
3) (2R)-3-Sulfolactate <=> 3-Sulfopyruvate. (2R)-3-Sulfolactate + NAD+ <=> 3-Sulfopyruvate + NADH + H+ (R07136, EC 1.1.1.37). Catalysed by malate dehydrogenase: CRK59891.
4) 3-Sulfopyruvate <=> Sulfoacetaldehyde. 3-Sulfopyruvate <=> Sulfoacetaldehyde + CO2 (R05774, EC 4.1.1.79). Catalysed by sulfopyruvate decarboxylase subunit alpha: CRK57521; sulfopyruvate decarboxylase subunit beta: CRK57522.
5) Sulfoacetaldehyde <=> Coenzyme M. Reaction R09153. No gene is listed for this step.

C1-unit interconversion, prokaryotes (module M00140, partly present):
1) Tetrahydrofolate <=> 5,10-Methylenetetrahydrofolate. Reaction R00945 (CRK58316, CRK59144, CRK61122), as in step 1 of module M00346.
2) 5,10-Methylenetetrahydrofolate <=> 5,10-Methenyltetrahydrofolate. 5,10-Methylenetetrahydrofolate + NADP+ <=> 5,10-Methenyltetrahydrofolate + NADPH (R01220, EC 1.5.1.5). Catalysed by methylenetetrahydrofolate dehydrogenase (NADP+) / methenyltetrahydrofolate cyclohydrolase: CRK59894.
3) 5,10-Methenyltetrahydrofolate <=> 10-Formyltetrahydrofolate. 5,10-Methenyltetrahydrofolate + H2O <=> 10-Formyltetrahydrofolate + H+ (R01655, EC 3.5.4.9). Catalysed by methylenetetrahydrofolate dehydrogenase (NADP+) / methenyltetrahydrofolate cyclohydrolase: CRK59894.
4) 10-Formyltetrahydrofolate <=> Tetrahydrofolate. Reaction R00943. No gene is listed for this step.

Histidine degradation, histidine => N-formiminoglutamate => glutamate (module M00045, partly present):
1) L-Histidine <=> Urocanate. L-Histidine <=> Urocanate + Ammonia (R01168, EC 4.3.1.3). Catalysed by histidine ammonia-lyase: CRK59661.
2) Urocanate <=> 4-Imidazolone-5-propanoate. 4-Imidazolone-5-propanoate <=> Urocanate + H2O (R02914, EC 4.2.1.49). Catalysed by urocanate hydratase: CRK59660.
3) 4-Imidazolone-5-propanoate <=> N-Formimino-L-glutamate. 4-Imidazolone-5-propanoate + H2O <=> N-Formimino-L-glutamate (R02288, EC 3.5.2.7). Catalysed by imidazolonepropionase: CRK59657.
4) N-Formimino-L-glutamate <=> N-Formyl-L-glutamate. Reaction R02286. No gene is listed for this step.
5) N-Formyl-L-glutamate <=> L-Glutamate. Reaction R00525. No gene is listed for this step.

Assimilatory sulfate reduction, sulfate => H2S (module M00176, partly present):
1) Sulfate <=> Adenylyl sulfate. ATP + Sulfate <=> Diphosphate + Adenylyl sulfate (R00529, EC 2.7.7.4). Catalysed by sulfate adenylyltransferase subunit 1: CRK55537; sulfate adenylyltransferase subunit 2: CRK55538.
2) Adenylyl sulfate <=> 3'-Phosphoadenylyl sulfate. Reaction R00509. No gene is listed for this step.
3) 3'-Phosphoadenylyl sulfate <=> Sulfite. Thioredoxin + 3'-Phosphoadenylyl sulfate <=> Thioredoxin disulfide + Sulfite + Adenosine 3',5'-bisphosphate (R02021, EC 1.8.4.8). Catalysed by phosphoadenosine phosphosulfate reductase: CRK55539.
4) Sulfite <=> Hydrogen sulfide. Hydrogen sulfide + 6 Oxidized ferredoxin + 3 H2O <=> Sulfite + 6 Reduced ferredoxin + 6 H+ (R00859, EC 1.8.7.1). Catalysed by sulfite reductase (ferredoxin): CRK55540.

Isoleucine biosynthesis, pyruvate => 2-oxobutanoate (module M00535, partly present):
1) Pyruvate <=> (R)-2-Methylmalate. Reaction R07399. No gene is listed for this step.
2) (R)-2-Methylmalate <=> 2-Methylmaleate. (R)-2-Methylmalate <=> 2-Methylmaleate + H2O (R03896, EC 4.2.1.35). Catalysed by 3-isopropylmalate/(R)-2-methylmalate dehydratase large subunit: CRK58734; 3-isopropylmalate/(R)-2-methylmalate dehydratase small subunit: CRK58733.
3) 2-Methylmaleate <=> D-erythro-3-Methylmalate. 2-Methylmaleate + H2O <=> D-erythro-3-Methylmalate (R03898, EC 4.2.1.35). Catalysed by 3-isopropylmalate/(R)-2-methylmalate dehydratase large subunit: CRK58734; 3-isopropylmalate/(R)-2-methylmalate dehydratase small subunit: CRK58733.
4) D-erythro-3-Methylmalate <=> 2-Oxobutanoate. 2-Oxobutanoate + CO2 + NADH + H+ <=> D-erythro-3-Methylmalate + NAD+ (R00994, EC 1.1.1.85). Catalysed by 3-isopropylmalate dehydrogenase: CRK58879.

dTDP-L-Rha biosynthesis, Glc-1P => dTDP-L-Rha (module M00793, partly present):
1) D-Glucose 1-phosphate <=> dTDP-glucose. dTTP + D-Glucose 1-phosphate <=> Diphosphate + dTDP-glucose (R02328, EC 2.7.7.24). Catalysed by glucose-1-phosphate thymidylyltransferase: CRK59421, CRK60100.
2) dTDP-glucose <=> dTDP-4-oxo-6-deoxy-D-glucose. dTDP-glucose <=> dTDP-4-oxo-6-deoxy-D-glucose + H2O (R06513, EC 4.2.1.46). Catalysed by dTDP-glucose 4,6-dehydratase: CRK59747.
3) dTDP-4-oxo-6-deoxy-D-glucose <=> dTDP-4-dehydro-beta-L-rhamnose. Reaction R06514. No gene is listed for this step.
4) dTDP-4-dehydro-beta-L-rhamnose <=> dTDP-L-rhamnose. dTDP-L-rhamnose + NADP+ <=> dTDP-4-dehydro-beta-L-rhamnose + NADPH + H+ (R02777, EC 1.1.1.133). Catalysed by dTDP-4-dehydrorhamnose reductase: CRK59746.

dTDP-L-megosamine biosynthesis (module M00800, partly present):
1) dTDP-4-oxo-6-deoxy-D-glucose <=> dTDP-3,4-dioxo-2,6-dideoxy-D-glucose. dTDP-4-oxo-6-deoxy-D-glucose <=> dTDP-3,4-dioxo-2,6-dideoxy-D-glucose + H2O (R05518, EC 4.2.1.159). Catalysed by dTDP-4-dehydro-6-deoxy-alpha-D-glucopyranose 2,3-dehydratase: CRK56087.
2) dTDP-3,4-dioxo-2,6-dideoxy-D-glucose <=> dTDP-3-amino-2,3,6-trideoxy-4-keto-D-glucose. dTDP-3,4-dioxo-2,6-dideoxy-D-glucose + L-Glutamate <=> dTDP-3-amino-2,3,6-trideoxy-4-keto-D-glucose + 2-Oxoglutarate (R06631, EC 2.6.1.-). Catalysed by dTDP-3-amino-2,3,6-trideoxy-4-keto-D-glucose/dTDP-3-amino-3,4,6-trideoxy-alpha-D-glucose/dTDP-2,6-dideoxy-D-kanosamine transaminase: CRK56086.
3) dTDP-3-amino-2,3,6-trideoxy-4-keto-D-glucose <=> dTDP-3-N,N-dimethylamino-2,3,6-trideoxy-4-keto-D-glucose. Reaction R11045. No gene is listed for this step.
4) dTDP-3-N,N-dimethylamino-2,3,6-trideoxy-4-keto-D-glucose <=> dTDP-3-N,N-dimethylamino-4-oxo-2,3,6-trideoxy-L-allose (R11046, EC 5.1.3.-). Catalysed by 5-epimerase: CRK59671.
5) dTDP-3-N,N-dimethylamino-4-oxo-2,3,6-trideoxy-L-allose <=> dTDP-L-megosamine. Reaction R11047. No gene is listed for this step.

Guanine ribonucleotide degradation, GMP => Urate (module M00959, partly present):
1) GMP <=> Guanosine. GMP + H2O <=> Guanosine + Orthophosphate (R01227, EC 3.1.3.5). Catalysed by 5'-nucleotidase: CRK58022; 5'-nucleotidase: CRK61291.
2) Guanosine <=> Guanine. Guanosine + Orthophosphate <=> Guanine + alpha-D-Ribose 1-phosphate (R02147, EC 2.4.2.1). Catalysed by purine-nucleoside phosphorylase: CRK59816; purine-nucleoside/S-methyl-5'-thioadenosine phosphorylase / adenosine deaminase: CRK58421.
3) Guanine <=> Xanthine. Guanine + H2O <=> Xanthine + Ammonia (R01676, EC 3.5.4.3). Catalysed by guanine deaminase: CRK57419.
4) Xanthine <=> Urate. Reaction R02103 or R02107. No gene is listed for this step.

Thiamine salvage pathway, HMP/HET => TMP (module M00899, partly present):
1) 5-(2-Hydroxyethyl)-4-methylthiazole <=> 4-Methyl-5-(2-phosphooxyethyl)thiazole. Reaction R04448. No gene is listed for this step.
2) New starting compound: 4-Amino-5-hydroxymethyl-2-methylpyrimidine <=> 4-Amino-2-methyl-5-(phosphooxymethyl)pyrimidine. ATP + 4-Amino-5-hydroxymethyl-2-methylpyrimidine <=> ADP + 4-Amino-2-methyl-5-(phosphooxymethyl)pyrimidine (R03471, EC 2.7.1.49). Catalysed by hydroxymethylpyrimidine/phosphomethylpyrimidine kinase: CRK61243.
3) 4-Amino-2-methyl-5-(phosphooxymethyl)pyrimidine <=> 4-Amino-5-hydroxymethyl-2-methylpyrimidine diphosphate. Reaction R04509 (CRK61243), as in step 7 of module M00895.
4) 4-Amino-5-hydroxymethyl-2-methylpyrimidine diphosphate + 4-Methyl-5-(2-phosphooxyethyl)thiazole <=> Thiamin monophosphate. 4-Amino-5-hydroxymethyl-2-methylpyrimidine diphosphate + 4-Methyl-5-(2-phosphooxyethyl)thiazole <=> Diphosphate + Thiamin monophosphate (R03223, EC 2.5.1.3). Catalysed by thiamine-phosphate pyrophosphorylase: CRK61238.

Ergothioneine biosynthesis, bacteria, histidine => ergothioneine (module M01062, partly present):
1) L-Glutamate + L-Cysteine <=> gamma-L-Glutamyl-L-cysteine. Reaction R00894 (CRK56187, CRK57355, CRK56071), as in step 1 of module M00118.
2) New starting compound: L-Histidine <=> Hercynine. L-Histidine + 3 S-Adenosyl-L-methionine + H+ <=> Hercynine + 3 S-Adenosyl-L-homocysteine (R01169, EC 2.1.1.44). Catalysed by L-histidine Nalpha-methyltransferase: CRK56189.
3) gamma-L-Glutamyl-L-cysteine + Hercynine <=> gamma-L-Glutamyl-S-(hercyn-2-yl)-L-cysteine S-oxide. Hercynine + gamma-L-Glutamyl-L-cysteine + Oxygen <=> gamma-L-Glutamyl-S-(hercyn-2-yl)-L-cysteine S-oxide + H2O (R11013, EC 1.14.99.50). Catalysed by gamma-glutamyl hercynylcysteine S-oxide synthase: CRK56188.
4) gamma-L-Glutamyl-S-(hercyn-2-yl)-L-cysteine S-oxide <=> S-(Hercyn-2-yl)-L-cysteine S-oxide. Reaction R11021. No gene is listed for this step.
5) S-(Hercyn-2-yl)-L-cysteine S-oxide <=> Ergothioneine. Reaction R11023. No gene is listed for this step.

GABA biosynthesis, eukaryotes, putrescine => GABA (module M00135, partly present):
1) Putrescine <=> N-Acetylputrescine. Reaction R01156. No gene is listed for this step.
2) N-Acetylputrescine <=> N4-Acetylaminobutanal. N-Acetylputrescine + H2O + Oxygen <=> N4-Acetylaminobutanal + Ammonia + Hydrogen peroxide (R04025, EC 1.4.3.4). Catalysed by monoamine oxidase: CRK58329.
3) N4-Acetylaminobutanal <=> 4-Acetamidobutanoate. N4-Acetylaminobutanal + NAD+ + H2O <=> 4-Acetamidobutanoate + NADH + H+ (R05050, EC 1.2.1.3). Catalysed by aldehyde dehydrogenase (NAD+): CRK55372, CRK59560, CRK59835.
4) 4-Acetamidobutanoate <=> 4-Aminobutanoate. Reaction R01987. No gene is listed for this step.

Acylglycerol degradation (module M00098, partly present):
1) Triacylglycerol <=> 1,2-Diacyl-sn-glycerol. Triacylglycerol + H2O <=> 1,2-Diacyl-sn-glycerol + Fatty acid (R02250, EC 3.1.1.3). Catalysed by triacylglycerol lipase: CRK61772.
2) 1,2-Diacyl-sn-glycerol <=> 1-Acylglycerol. 1,2-Diacyl-sn-glycerol + H2O <=> 1-Acylglycerol + Fatty acid (R02687, EC 3.1.1.3). Catalysed by triacylglycerol lipase: CRK61772.
3) 1-Acylglycerol <=> Glycerol. Reaction R01351. No gene is listed for this step.

Assimilatory nitrate reduction, nitrate => ammonia (module M00531, partly present):
1) Nitrate <=> Nitrite. Nitrite + Acceptor + H2O <=> Nitrate + Reduced acceptor (R00798, EC 1.7.99.-). Catalysed by assimilatory nitrate reductase electron transfer subunit: CRK61774; assimilatory nitrate reductase catalytic subunit: CRK61773.
2) Nitrite <=> Ammonia. Ammonia + 3 NAD+ + 2 H2O <=> Nitrite + 3 NADH + 3 H+ (R00787, EC 1.7.1.15). Catalysed by nitrite reductase (NADH) large subunit: CRK61777; nitrite reductase (NADH) small subunit: CRK61778.

Zeaxanthin biosynthesis, lycopene => beta-carotene => zeaxanthin (module M01045, partly present):
1) Lycopene <=> gamma-Carotene (R05341, EC 5.5.1.19). Catalysed by lycopene beta-cyclase: CRK56378.
2) gamma-Carotene <=> beta-Carotene (R03824, EC 5.5.1.19). Catalysed by lycopene beta-cyclase: CRK56378.
3) beta-Carotene => beta-Cryptoxanthin. Reaction R07558. No gene is listed for this step.
4) beta-Cryptoxanthin => Zeaxanthin. Reaction R07559. No gene is listed for this step.

Further reactions:
- Acetoacetyl-[acp] <=> (3R)-3-Hydroxybutanoyl-[acyl-carrier protein]. (3R)-3-Hydroxybutanoyl-[acyl-carrier protein] + NADP+ <=> Acetoacetyl-[acp] + NADPH + H+ (R04533, EC 1.1.1.100). Catalysed by 3-oxoacyl-[acyl-carrier protein] reductase: CRK55088, CRK55096, CRK57340, CRK57773, CRK59818, CRK60599, CRK60886, CRK62128.
- Butyryl-[acp] + Malonyl-[acyl-carrier protein] <=> 3-Oxohexanoyl-[acp]. Butyryl-[acp] + Malonyl-[acyl-carrier protein] <=> 3-Oxohexanoyl-[acp] + CO2 + Acyl-carrier protein (R04952, EC 2.3.1.179). Catalysed by 3-oxoacyl-[acyl-carrier-protein] synthase II: CRK55635, CRK62134.
- 3-Oxohexanoyl-[acp] <=> (3R)-3-Hydroxyhexanoyl-[acyl-carrier protein]. (3R)-3-Hydroxyhexanoyl-[acyl-carrier protein] + NADP+ <=> 3-Oxohexanoyl-[acp] + NADPH + H+ (R04953, EC 1.1.1.100). Catalysed by 3-oxoacyl-[acyl-carrier protein] reductase: CRK55088, CRK55096, CRK57340, CRK57773, CRK59818, CRK60599, CRK60886, CRK62128.
- Hexanoyl-[acp] + Malonyl-[acyl-carrier protein] <=> 3-Oxooctanoyl-[acp]. Hexanoyl-[acp] + Malonyl-[acyl-carrier protein] <=> 3-Oxooctanoyl-[acp] + CO2 + Acyl-carrier protein (R04957, EC 2.3.1.179). Catalysed by 3-oxoacyl-[acyl-carrier-protein] synthase II: CRK55635, CRK62134.
- 3-Oxooctanoyl-[acp] <=> (3R)-3-Hydroxyoctanoyl-[acyl-carrier protein]. (3R)-3-Hydroxyoctanoyl-[acyl-carrier protein] + NADP+ <=> 3-Oxooctanoyl-[acp] + NADPH + H+ (R04536, EC 1.1.1.100). Catalysed by 3-oxoacyl-[acyl-carrier protein] reductase: CRK55088, CRK55096, CRK57340, CRK57773, CRK59818, CRK60599, CRK60886, CRK62128.
- Octanoyl-[acp] + Malonyl-[acyl-carrier protein] <=> 3-Oxodecanoyl-[acp]. Octanoyl-[acp] + Malonyl-[acyl-carrier protein] <=> 3-Oxodecanoyl-[acp] + CO2 + Acyl-carrier protein (R04960, EC 2.3.1.179). Catalysed by 3-oxoacyl-[acyl-carrier-protein] synthase II: CRK55635, CRK62134.
- 3-Oxodecanoyl-[acp] <=> (3R)-3-Hydroxydecanoyl-[acyl-carrier protein]. (3R)-3-Hydroxydecanoyl-[acyl-carrier protein] + NADP+ <=> 3-Oxodecanoyl-[acp] + NADPH (R04534, EC 1.1.1.100). Catalysed by 3-oxoacyl-[acyl-carrier protein] reductase: CRK55088, CRK55096, CRK57340, CRK57773, CRK59818, CRK60599, CRK60886, CRK62128.
- Decanoyl-[acp] + Malonyl-[acyl-carrier protein] <=> 3-Oxododecanoyl-[acp]. Decanoyl-[acp] + Malonyl-[acyl-carrier protein] <=> 3-Oxododecanoyl-[acp] + CO2 + Acyl-carrier protein (R04963, EC 2.3.1.179). Catalysed by 3-oxoacyl-[acyl-carrier-protein] synthase II: CRK55635, CRK62134.
- 3-Oxododecanoyl-[acp] <=> (3R)-3-Hydroxydodecanoyl-[acyl-carrier protein]. (3R)-3-Hydroxydodecanoyl-[acyl-carrier protein] + NADP+ <=> 3-Oxododecanoyl-[acp] + NADPH + H+ (R04964, EC 1.1.1.100). Catalysed by 3-oxoacyl-[acyl-carrier protein] reductase: CRK55088, CRK55096, CRK57340, CRK57773, CRK59818, CRK60599, CRK60886, CRK62128.
- Dodecanoyl-[acyl-carrier protein] + Malonyl-[acyl-carrier protein] <=> 3-Oxotetradecanoyl-[acp]. Dodecanoyl-[acyl-carrier protein] + Malonyl-[acyl-carrier protein] <=> 3-Oxotetradecanoyl-[acp] + CO2 + Acyl-carrier protein (R04726, EC 2.3.1.179). Catalysed by 3-oxoacyl-[acyl-carrier-protein] synthase II: CRK55635, CRK62134.
- 3-Oxotetradecanoyl-[acp] <=> (3R)-3-Hydroxytetradecanoyl-[acyl-carrier protein]. (3R)-3-Hydroxytetradecanoyl-[acyl-carrier protein] + NADP+ <=> 3-Oxotetradecanoyl-[acp] + NADPH + H+ (R04566, EC 1.1.1.100). Catalysed by 3-oxoacyl-[acyl-carrier protein] reductase: CRK55088, CRK55096, CRK57340, CRK57773, CRK59818, CRK60599, CRK60886, CRK62128.
- Tetradecanoyl-[acp] + Malonyl-[acyl-carrier protein] <=> 3-Oxohexadecanoyl-[acp]. Tetradecanoyl-[acp] + Malonyl-[acyl-carrier protein] <=> 3-Oxohexadecanoyl-[acp] + CO2 + Acyl-carrier protein (R04968, EC 2.3.1.179). Catalysed by 3-oxoacyl-[acyl-carrier-protein] synthase II: CRK55635, CRK62134.
- 3-Oxohexadecanoyl-[acp] <=> (3R)-3-Hydroxypalmitoyl-[acyl-carrier protein]. (3R)-3-Hydroxypalmitoyl-[acyl-carrier protein] + NADP+ <=> 3-Oxohexadecanoyl-[acp] + NADPH + H+ (R04543, EC 1.1.1.100). Catalysed by 3-oxoacyl-[acyl-carrier protein] reductase: CRK55088, CRK55096, CRK57340, CRK57773, CRK59818, CRK60599, CRK60886, CRK62128.
- (25R)-3alpha,7alpha,12alpha-Trihydroxy-5beta-cholestan-26-oyl-CoA <=> (25S)-3alpha,7alpha,12alpha-Trihydroxy-5beta-cholestan-26-oyl-CoA (R08734, EC 5.1.99.4). Catalysed by alpha-methylacyl-CoA racemase: CRK58354.
- (25R)-3alpha,7alpha-Dihydroxy-5beta-cholestanoyl-CoA <=> (25S)-3alpha,7alpha-Dihydroxy-5beta-cholestanoyl-CoA (R08739, EC 5.1.99.4). Catalysed by alpha-methylacyl-CoA racemase: CRK58354.
- 3-Hydroxypropionyl-CoA <=> Propenoyl-CoA. 3-Hydroxypropionyl-CoA <=> Propenoyl-CoA + H2O (R03045, EC 4.2.1.17). Catalysed by enoyl-CoA hydratase: CRK58942, CRK60106; 3-hydroxyacyl-CoA dehydrogenase / enoyl-CoA hydratase / 3-hydroxybutyryl-CoA epimerase: CRK55962.
- Propanoyl-CoA <=> L-erythro-3-Methylmalyl-CoA. Propanoyl-CoA + Glyoxylate <=> L-erythro-3-Methylmalyl-CoA (R00934, EC 4.1.3.24). Catalysed by malyl-CoA/(S)-citramalyl-CoA lyase: CRK61727.
- (3S)-Citramalyl-CoA <=> Acetyl-CoA + Pyruvate (R00237, EC 4.1.3.25). Catalysed by malyl-CoA/(S)-citramalyl-CoA lyase: CRK61727.
- Malonyl-CoA <=> 3,5,7,9,11,13,15-Heptaoxo-hexadecanoyl-[acp]. 8 Malonyl-CoA + Acyl-carrier protein <=> 3,5,7,9,11,13,15-Heptaoxo-hexadecanoyl-[acp] + 8 CO2 + 8 CoA (R09258, EC 2.3.1.-). Catalysed by minimal PKS ketosynthase (KS/KS alpha): CRK55091; minimal PKS chain-length factor (CLF/KS beta): CRK55092; minimal PKS acyl carrier protein: CRK55093.
- 3,5,7,9,11,13,15-Heptaoxo-hexadecanoyl-[acp] <=> 7,9,12-Octaketide intermediate 1 (R09259). Catalysed by minimal PKS ketosynthase (KS/KS alpha): CRK55091; minimal PKS chain-length factor (CLF/KS beta): CRK55092; minimal PKS acyl carrier protein: CRK55093.
- Malonamoyl-[acyl-carrier protein] + Malonyl-CoA <=> 18-Carbamoyl-3,5,7,9,11,13,15,17-octaoxooctadecanoyl-[acp]. Malonamoyl-[acyl-carrier protein] + 8 Malonyl-CoA <=> 18-Carbamoyl-3,5,7,9,11,13,15,17-octaoxooctadecanoyl-[acp] + 8 CO2 + 8 CoA (R11516, EC 2.3.1.260). Catalysed by minimal PKS ketosynthase (KS/KS alpha): CRK55091; minimal PKS chain-length factor (CLF/KS beta): CRK55092; minimal PKS acyl carrier protein: CRK55093.
- Malonyl-CoA <=> 3,5,7,9,11,13,15,17,19-Nonaoxo-eicosanoyl-[acp]. 10 Malonyl-CoA + Acyl-carrier protein <=> 3,5,7,9,11,13,15,17,19-Nonaoxo-eicosanoyl-[acp] + 10 CO2 + 10 CoA (R06643, EC 2.3.1.235, 2.3.1.-). Catalysed by minimal PKS ketosynthase (KS/KS alpha): CRK55091; minimal PKS chain-length factor (CLF/KS beta): CRK55092; minimal PKS acyl carrier protein: CRK55093.
- Long-chain trans-2-enoyl-[acyl-carrier protein] => Long-chain acyl-[acyl-carrier protein]. Long-chain acyl-[acyl-carrier protein] + NAD+ <=> Long-chain trans-2-enoyl-[acyl-carrier protein] + NADH + H+ (R13261, EC 1.3.1.118). Catalysed by meromycolic acid enoyl-[acyl-carrier protein] reductase: CRK56220.
- Very-long-chain trans-2-enoyl-[acyl-carrier protein] => Very-long-chain acyl-[acyl-carrier protein]. Very-long-chain acyl-[acyl-carrier protein] + NAD+ <=> Very-long-chain trans-2-enoyl-[acyl-carrier protein] + NADH + H+ (R13265, EC 1.3.1.118). Catalysed by meromycolic acid enoyl-[acyl-carrier protein] reductase: CRK56220.
- Ultra-long-chain mono-unsaturated trans-2-enoyl-[acyl-carrier protein] <=> Ultra-long-chain mono-unsaturated acyl-[acyl-carrier protein]. Ultra-long-chain mono-unsaturated acyl-[acyl-carrier protein] + NAD+ <=> Ultra-long-chain mono-unsaturated trans-2-enoyl-[acyl-carrier protein] + NADH + H+ (R13269, EC 1.3.1.118). Catalysed by meromycolic acid enoyl-[acyl-carrier protein] reductase: CRK56220.
- Ultra-long-chain di-unsaturated trans-2-enoyl-[acyl-carrier protein] <=> Ultra-long-chain di-unsaturated acyl-[acyl-carrier protein]. Ultra-long-chain di-unsaturated acyl-[acyl-carrier protein] + NAD+ <=> Ultra-long-chain di-unsaturated trans-2-enoyl-[acyl-carrier protein] + NADH + H+ (R13273, EC 1.3.1.118). Catalysed by meromycolic acid enoyl-[acyl-carrier protein] reductase: CRK56220.
- OPC8-CoA <=> trans-2-Enoyl-OPC8-CoA. OPC8-CoA + FAD <=> trans-2-Enoyl-OPC8-CoA + FADH2 (R07888, EC 1.3.3.6). Catalysed by acyl-CoA oxidase: CRK58445.
- 3-Oxo-OPC8-CoA <=> OPC6-CoA. OPC6-CoA + Acetyl-CoA <=> CoA + 3-Oxo-OPC8-CoA (R07891, EC 2.3.1.16). Catalysed by acetyl-CoA acyltransferase: CRK55865, CRK56511.
- OPC6-CoA <=> trans-2-Enoyl-OPC6-CoA. OPC6-CoA + FAD <=> trans-2-Enoyl-OPC6-CoA + FADH2 (R07892, EC 1.3.3.6). Catalysed by acyl-CoA oxidase: CRK58445.
- 3-Oxo-OPC6-CoA <=> OPC4-CoA. OPC4-CoA + Acetyl-CoA <=> CoA + 3-Oxo-OPC6-CoA (R07895, EC 2.3.1.16). Catalysed by acetyl-CoA acyltransferase: CRK55865, CRK56511.
- OPC4-CoA <=> trans-2-Enoyl-OPC4-CoA. OPC4-CoA + FAD <=> trans-2-Enoyl-OPC4-CoA + FADH2 (R07896, EC 1.3.3.6). Catalysed by acyl-CoA oxidase: CRK58445.
- 3-Oxo-OPC4-CoA <=> (+)-7-Isojasmonic acid CoA. (+)-7-Isojasmonic acid CoA + Acetyl-CoA <=> CoA + 3-Oxo-OPC4-CoA (R07899, EC 2.3.1.16). Catalysed by acetyl-CoA acyltransferase: CRK55865, CRK56511.
- Dolichyl phosphate <=> Dolichyl beta-D-glucosyl phosphate. UDP-glucose + Dolichyl phosphate <=> UDP + Dolichyl beta-D-glucosyl phosphate (R01005, EC 2.4.1.117). Catalysed by dolichyl-phosphate beta-glucosyltransferase: CRK61362.
- (2S)-Ethylmalonyl-CoA <=> (2R)-Ethylmalonyl-CoA (R09979, EC 5.1.99.1). Catalysed by methylmalonyl-CoA/ethylmalonyl-CoA epimerase: Methylmalonyl-CoA.
- (2R)-Ethylmalonyl-CoA <=> (2S)-Methylsuccinyl-CoA (R09292, EC 5.4.99.63). Catalysed by ethylmalonyl-CoA mutase: CRK59015.
- 2-Oxoglutarate <=> L-Glutamate. L-Glutamate + NADP+ + H2O <=> 2-Oxoglutarate + Ammonia + NADPH + H+ (R00248, EC 1.4.1.13). Catalysed by glutamate synthase (NADPH) large chain: CRK58293, CRK58794; glutamate synthase (NADPH) small chain: CRK58294, CRK58793.
- D-Erythrose 4-phosphate + Glycerone phosphate <=> Sedoheptulose 1,7-bisphosphate. Sedoheptulose 1,7-bisphosphate <=> Glycerone phosphate + D-Erythrose 4-phosphate (R01829, EC 4.1.2.13). Catalysed by fructose-bisphosphate aldolase, class II: CRK57381, CRK60485.
- Cobalt-sirohydrochlorin <=> Cobalt-factor III. Cobalt-sirohydrochlorin + S-Adenosyl-L-methionine <=> Cobalt-factor III + S-Adenosyl-L-homocysteine (R05808, EC 2.1.1.151). Catalysed by precorrin-2 C20-methyltransferase / precorrin-3B C17-methyltransferase: CRK57396.
- Cobalt-precorrin 4 <=> Cobalt-precorrin 5A. Cobalt-precorrin 4 + S-Adenosyl-L-methionine <=> Cobalt-precorrin 5A + S-Adenosyl-L-homocysteine (R05810, EC 2.1.1.271). Catalysed by precorrin-4/cobalt-precorrin-4 C11-methyltransferase: CRK57402, CRK58571.
- Cobalt-precorrin 5B <=> Cobalt-precorrin 6. Cobalt-precorrin 5B + S-Adenosyl-L-methionine <=> Cobalt-precorrin 6 + S-Adenosyl-L-homocysteine (R07773, EC 2.1.1.195). Catalysed by cobalt-precorrin-5B (C1)-methyltransferase: CRK57401.
- Cobalt-precorrin 6 <=> Cobalt-dihydro-precorrin 6. Cobalt-precorrin 6 + NADH + H+ <=> Cobalt-dihydro-precorrin 6 + NAD+ (R05812, EC 1.3.1.106). Catalysed by precorrin-6A/cobalt-precorrin-6A reductase: CRK57400.
- Cobalt-dihydro-precorrin 6 <=> Cobalt-precorrin 7. Cobalt-dihydro-precorrin 6 + S-Adenosyl-L-methionine <=> Cobalt-precorrin 7 + S-Adenosyl-L-homocysteine + CO2 (R07774, EC 2.1.1.196). Catalysed by precorrin-6B C5,15-methyltransferase / cobalt-precorrin-6B C5,C15-methyltransferase: CRK57403, CRK58569.
- Cobalt-precorrin 7 <=> Cobalt-precorrin 8. Cobalt-precorrin 7 + S-Adenosyl-L-methionine <=> Cobalt-precorrin 8 + S-Adenosyl-L-homocysteine (R07775, EC 2.1.1.289). Catalysed by precorrin-6B C5,15-methyltransferase / cobalt-precorrin-6B C5,C15-methyltransferase: CRK57403, CRK58569.
